Citric Acid Cycle in an organism or community that the file does not name
Subsystem of ModelinRefCondition_cys_L_c (bgoli/cbmpy-dev), a genome-scale metabolic model of an organism or community that the file does not name. It holds 7 reactions.
The model file names no subsystems; reactions are grouped by the subsystem or pathway that their identifiers have in BiGG, VMH, KEGG or MetaCyc, so a group may be only a fragment of its pathway.

- Nicotinamide adenine dinucleotide phosphate + Isocitrate → CO2 + Nicotinamide adenine dinucleotide phosphate - reduced + 2-Oxoglutarate in the cytosol. isocitrate dehydrogenase (NADP), no gene assigned.
- 2-Oxoglutarate + H+ → CO2 + Succinic semialdehyde in the cytosol. 2 oxoglutarate decarboxylase (EC 4.1.1.71), no gene assigned.
- Succinate [cytosol] + Flavin adenine dinucleotide oxidized [cytosol] ⇌ FADH2 [extracellular space] + Fumarate [cytosol]. Succinate dehydrogenase (EC 1.3.5.1), no gene assigned.
- H2O + Fumarate ⇌ L-Malate in the cytosol. fumarase (EC 4.2.1.2), no gene assigned.
- Nicotinamide adenine dinucleotide + L-Malate ⇌ H+ + Nicotinamide adenine dinucleotide - reduced + Oxaloacetate in the cytosol. malate dehydrogenase (EC 1.1.1.299, 1.1.1.37), no gene assigned.
- H2O + Acetyl-CoA + Oxaloacetate → H+ + Coenzyme A + Citrate in the cytosol. citrate synthase (EC 2.3.3.1, 2.3.3.16, 2.3.3.3), no gene assigned.
- ATP + Coenzyme A + Succinate ⇌ ADP + Phosphate + Succinyl-CoA in the cytosol. succinyl-CoA synthetase (ADP-forming) (EC 6.2.1.5), no gene assigned.